Biosynthesis of ansamycins in Riemerella anatipestifer (strain RA-GD)
Subsystem of Path2Models BMID000000142566, a genome-scale metabolic model of Riemerella anatipestifer (strain RA-GD). It holds 1 reaction and 2 genes.
The model assigns no subsystems; reactions are grouped by the KEGG pathway of their KEGG reaction, so a group may be only a fragment of its pathway. Arrows are two-way because the pipeline did not curate directions.

1. sedoheptulose-7-phosphate:D-glyceraldehyde-3-phosphate glycolaldehydetransferase, EC 2.2.1.-, 2.2.1.1
   sedoheptulose 7-phosphate(2-) + 1-deoxy-1-imino-D-erythrose 4-phosphate <=> 3-amino-3-deoxy-D-fructose 6-phosphate + D-ribose 5-phosphate  (intracellular)
   Genes: RIA_1909 or RIA_1919
   KEGG R06590

Genes: RIA_1909, RIA_1919